AGORA2 Streptococcus agalactiae FSL S3 222: Glutathione metabolism
Organism: Streptococcus agalactiae FSL S3 222
5 reactions and 7 genes.

1. Alanyl Aminopeptidase (Cys-Gly) (AMPTASECG), EC 3.4.11.1, 3.4.11.2, 3.4.11.23, 3.4.13.-, 3.4.13.18
   L-cysteinylglycine + H2O -> L-cysteine + Glycine  (cytosol)
   Genes: (SAG0020_RS0107915 or QOR44_RS04050) or SAG0020_RS0106700 or SAG0020_RS0108325

2. Gamma-Glutamylcysteine Synthetase (GLUCYS), EC 6.3.2.2
   ATP + L-cysteine + L-glutamate -> ADP + gamma-L-Glutamyl-L-cysteine + H+ + phosphate  (cytosol)
   Genes: SAG0020_RS0111120

3. Glutathione Synthetase (GTHS), EC 6.3.2.3
   ATP + gamma-L-Glutamyl-L-cysteine + Glycine -> ADP + Reduced glutathione + H+ + phosphate  (cytosol)
   Genes: SAG0020_RS0111120

4. glutathione disulfide reductase (GTHRD), EC 1.8.1.7
   2 Reduced glutathione + NADP+ <-> Oxidized glutathione + H+ + NADPH  (cytosol)
   Genes: SAG0020_RS0104675

5. trypanothione:hydroperoxide oxidoreductase (TPTHOR)
   N1,N8-Bis(glutathionyl)spermidine + Hydroperoxide <-> H2O + ROH + Trypanothione disulfide  (cytosol)
   Genes: ahpC